One subsystem of KBase model GCF_001652485.1, a genome-scale metabolic model of Brucella pseudogrignonensis: 16 reactions and 27 genes.
The model file names no subsystems; reactions are grouped by the subsystem or pathway that their identifiers have in BiGG, VMH, KEGG or MetaCyc, so a group may be only a fragment of its pathway.

- 2-Oxoglutarate + L-histidinol-phosphate <-> L-Glutamate + imidazole acetol-phosphate in the cytosol. 5-Amino-2-oxopentanoate:2-oxoglutarate aminotransferase (EC 2.6.1.9), encoded by A8A54_RS02785 and A8A54_RS16815. KEGG R03243.
- H2O + N-Formyl-L-glutamate <-> L-Glutamate + Formate in the cytosol. N-Formyl-L-glutamate amidohydrolase (EC 3.5.1.68), encoded by A8A54_RS11340 and A8A54_RS07770. KEGG R00525.
- ATP + PRPP -> PPi + H+ + Phosphoribosyl-ATP in the cytosol. 1-(5-phospho-D-ribosyl)-ATP:diphosphate phospho-alpha-D-ribosyl-transferase (EC 2.4.2.17), encoded by A8A54_RS09775 or A8A54_RS09780. KEGG R01071.
- H2O + Phosphoribosyl-ATP -> PPi + 2 H+ + Phosphoribosyl-AMP in the cytosol. Phosphoribosyl-ATP pyrophosphohydrolase (EC 3.6.1.31), encoded by A8A54_RS17555 and A8A54_RS04960. KEGG R04035.
- H2O + Phosphoribosyl-AMP <-> phosphoribosylformiminoaicar-phosphate in the cytosol. 1-(5-phospho-D-ribosyl)-AMP 1,6-hydrolase (EC 3.5.4.19), encoded by A8A54_RS17555 and A8A54_RS04960. KEGG R04037.
- H+ + phosphoribosylformiminoaicar-phosphate <-> phosphoribulosylformimino-AICAR-phosphate in the cytosol. N-(5'-Phospho-D-ribosylformimino)-5-amino-1- (5''-phospho-D-ribosyl)-4-imidazolecarboxamide ketol-isomerase (EC 5.3.1.16), encoded by A8A54_RS17545. KEGG R04640.
- L-Glutamine + phosphoribulosylformimino-AICAR-phosphate -> L-Glutamate + 2 H+ + D-erythro-imidazol-glycerol-phosphate + AICAR in the cytosol. Imidazole-glycerol-3-phosphate synthase (EC 2.4.2.-, 4.1.3.-, 4.3.2.10), encoded by A8A54_RS17550 and A8A54_RS17540. KEGG R04558.
- D-erythro-imidazol-glycerol-phosphate -> H2O + imidazole acetol-phosphate in the cytosol. D-erythro-1-(Imidazol-4-yl)glycerol 3-phosphate hydro-lyase (EC 4.2.1.19), encoded by A8A54_RS17530. KEGG R03457.
- H2O + L-histidinol-phosphate -> Phosphate + L-Histidinol in the cytosol. L-Histidinol-phosphate phosphohydrolase (EC 3.1.3.15), encoded by A8A54_RS11345. KEGG R03013.
- NAD + L-Histidinol <-> NADH + H+ + L-Histidinal in the cytosol. L-Histidinol:NAD+ oxidoreductase (EC 1.1.1.23), encoded by A8A54_RS00990. KEGG R03012.
- H2O + NAD + L-Histidinal -> NADH + 2 H+ + L-Histidine in the cytosol. L-Histidinal:NAD+ oxidoreductase (EC 1.1.1.23), encoded by A8A54_RS00990. KEGG R01163.
- L-Histidine -> NH3 + Urocanate in the cytosol. L-histidine ammonia-lyase (urocanate-forming) (EC 4.3.1.3), encoded by A8A54_RS07765. KEGG R01168.
- H+ + 4-Imidazolone-5-propanoate <-> H2O + Urocanate in the cytosol. 4,5-Dihydro-4-oxo-5-imidazolepropanoate hydro-lyase (EC 4.2.1.49), encoded by A8A54_RS07775 and A8A54_RS19925. KEGG R02914.
- H2O + H+ + 4-Imidazolone-5-propanoate -> N-Formimino-L-glutamate in the cytosol. 4-imidazolone-5-propanoate amidohydrolase (EC 3.5.2.7), encoded by A8A54_RS07760. KEGG R02288.
- H2O + N-Formimino-L-glutamate <-> NH3 + N-Formyl-L-glutamate in the cytosol. N-Formimino-L-glutamate iminohydrolase (EC 3.5.3.13), encoded by A8A54_RS07755. KEGG R02286.
- H2O + NAD + Imidazole acetaldehyde -> NADH + 2 H+ + 4-Imidazoleacetate in the cytosol. Imidazole acetaldehyde:NAD+ oxidoreductase (EC 1.2.1.3), encoded by A8A54_RS13420 and A8A54_RS19085 and A8A54_RS12460 and A8A54_RS03515 and A8A54_RS20355 and A8A54_RS00925 and A8A54_RS00755 and A8A54_RS08280. KEGG R04065.

Subsystem: Histidine metabolism